Pathway: Carbon fixation in photosynthetic organisms - Campylobacter jejuni subsp. jejuni MTVDSCj20
KEGG pathway cjv00710
Organism: Campylobacter jejuni subsp. jejuni MTVDSCj20 (Prokaryotes > Bacteria > Campylobacterota > Campylobacter)
Genes are placed on KEGG's reference pathway by orthology. The organism may not use every step.
Class: Metabolism > Energy metabolism

[Reductive pentose phosphate cycle (Calvin cycle) (module M00165, partly present)]
Step 1: CO2 + D-Ribulose 1,5-bisphosphate => 3-Phospho-D-glycerate. Reaction R00024. No gene is listed for this step.
Step 2: 3-Phospho-D-glycerate => 3-Phospho-D-glyceroyl phosphate. ATP + 3-Phospho-D-glycerate <=> ADP + 3-Phospho-D-glyceroyl phosphate (R01512, EC 2.7.2.3). Catalysed by phosphoglycerate kinase: pgk (MTVDSCj20_1378).
Step 3: 3-Phospho-D-glyceroyl phosphate => D-Glyceraldehyde 3-phosphate. D-Glyceraldehyde 3-phosphate + Orthophosphate + NAD+ <=> 3-Phospho-D-glyceroyl phosphate + NADH + H+ (R01061, EC 1.2.1.12). Catalysed by glyceraldehyde 3-phosphate dehydrogenase (phosphorylating): gapA (MTVDSCj20_1379).
Step 4: D-Glyceraldehyde 3-phosphate <=> Glycerone phosphate (R01015, EC 5.3.1.1). Catalysed by triosephosphate isomerase (TIM): tpiA (MTVDSCj20_1377).
Step 5: D-Glyceraldehyde 3-phosphate + Glycerone phosphate => D-Fructose 1,6-bisphosphate. D-Fructose 1,6-bisphosphate <=> Glycerone phosphate + D-Glyceraldehyde 3-phosphate (R01068, EC 4.1.2.13). Catalysed by fructose-bisphosphate aldolase, class II: fbaA (MTVDSCj20_0617).
Step 6: D-Fructose 1,6-bisphosphate => D-Fructose 6-phosphate. D-Fructose 1,6-bisphosphate + H2O <=> D-Fructose 6-phosphate + Orthophosphate (R00762, EC 3.1.3.11). Catalysed by fructose-1,6-bisphosphatase I: fbp (MTVDSCj20_0845).
Step 7: D-Fructose 6-phosphate + D-Glyceraldehyde 3-phosphate <=> D-Erythrose 4-phosphate + D-Xylulose 5-phosphate (R01067, EC 2.2.1.1). Catalysed by transketolase: tkt (MTVDSCj20_1606).
Step 8: D-Erythrose 4-phosphate + Glycerone phosphate => Sedoheptulose 1,7-bisphosphate. Sedoheptulose 1,7-bisphosphate <=> Glycerone phosphate + D-Erythrose 4-phosphate (R01829, EC 4.1.2.13). Catalysed by fructose-bisphosphate aldolase, class II: fbaA.
Step 9: From the product of step 7: D-Erythrose 4-phosphate + D-Fructose 6-phosphate => Sedoheptulose 7-phosphate + D-Glyceraldehyde 3-phosphate. Sedoheptulose 7-phosphate + D-Glyceraldehyde 3-phosphate <=> D-Erythrose 4-phosphate + D-Fructose 6-phosphate (R08575, EC 2.2.1.2). Catalysed by transaldolase: tal (MTVDSCj20_0256).
Step 10: From the product of step 8: Sedoheptulose 1,7-bisphosphate => Sedoheptulose 7-phosphate. Reaction R01845. No gene is listed for this step.
Step 11: Sedoheptulose 7-phosphate + D-Glyceraldehyde 3-phosphate <=> D-Ribose 5-phosphate + D-Xylulose 5-phosphate (R01641, EC 2.2.1.1). Catalysed by transketolase: tkt.
Step 12: D-Ribose 5-phosphate <=> D-Ribulose 5-phosphate (R01056, EC 5.3.1.6). Catalysed by ribose 5-phosphate isomerase B: rpiB (MTVDSCj20_0921).
Step 13: From the product of step 11: D-Xylulose 5-phosphate => D-Ribulose 5-phosphate. D-Ribulose 5-phosphate <=> D-Xylulose 5-phosphate (R01529, EC 5.1.3.1). Catalysed by ribulose-phosphate 3-epimerase: rpe (MTVDSCj20_0423).
Step 14: D-Ribulose 5-phosphate => D-Ribulose 1,5-bisphosphate. Reaction R01523. No gene is listed for this step.

[Further reactions]
* Oxaloacetate => (S)-Malate. (S)-Malate + NAD+ <=> Oxaloacetate + NADH + H+ (R00342, EC 1.1.1.37). Catalysed by malate dehydrogenase: mdh (MTVDSCj20_0549).
* Oxaloacetate => Phosphoenolpyruvate. ATP + Oxaloacetate <=> ADP + Phosphoenolpyruvate + CO2 (R00341, EC 4.1.1.49). Catalysed by phosphoenolpyruvate carboxykinase (ATP): pckA (MTVDSCj20_0928).
* (S)-Malate <=> Pyruvate + CO2. (S)-Malate + NADP+ <=> Pyruvate + CO2 + NADPH + H+ (R00216, EC 1.1.1.40). Catalysed by malate dehydrogenase (oxaloacetate-decarboxylating)(NADP+): mez (MTVDSCj20_1293).
